Glutathione metabolism in Ruminococcus gauvreauii
Subsystem of 438033.10 (emmamglass/ProbioticsAndWomensHealth), a genome-scale metabolic model of Ruminococcus gauvreauii. It holds 6 reactions and 6 genes.
The model file names no subsystems; reactions are grouped by the subsystem or pathway that their identifiers have in BiGG, VMH, KEGG or MetaCyc, so a group may be only a fragment of its pathway.
Identifiers like llm:llmg_2331 are KEGG genes, often of other species, which seem to stand in for this genome's matching genes.

1. Glutathione Reductase (Nadph) (rxn32133_c), EC 1.6.4.2, 1.8.1.7
   Oxidized glutathione + NADPH + H+ <-> NADP + 2 GSH  (cytosol)
   Genes: llm:llmg_2331

2. S-adenosylmethioninamine:cadaverine 3-aminopropyltransferase (rxn12049_c), EC 2.5.1.16
   Cadaverine + S-Adenosylmethioninamine <-> Aminopropylcadaverine + H+ + 5-Methylthioadenosine  (cytosol)
   Genes: csh:Closa_0375 or dat:HRM2_06250

3. Cytosol Aminopeptidase (rxn31689_c), EC 3.4.11.1, 3.4.11.2, 3.4.11.23
   R-S-Cysteinylglycine + H2O <-> R-S-Alanine + Glycine  (cytosol)
   Genes: blau:DQQ01_09960

4. L-cysteinylglycine dipeptidase (rxn32991_c), EC 3.4.11.1, 3.4.11.2, 3.4.11.23
   Cys-Gly + H2O <-> Glycine + L-Cysteine  (cytosol)
   Genes: blau:DQQ01_09960

5. Gamma-Glutamylcysteine Synthetase (rxn27893_c), EC 6.3.2.2
   ATP + L-Glutamate + L-Cysteine -> gamma-Glutamylcysteine + ADP + Phosphate + H+  (cytosol)
   Genes: hals:D7D81_13415

6. Isocitrate Dehydrogenase (Nadp+) (rxn33806_c), EC 1.1.1.42
   NADP + Isocitrate -> NADPH + CO2 + 2-Oxoglutarate  (cytosol)
   Genes: bfi:CIY_17990